Automatically generated from KEGG database (eljungqvist/eciGEL): Glycine, serine and threonine metabolism
Organism: an organism or community that the file does not name
16 reactions and 12 genes.

1. D-serine ammonia-lyase (R00221), EC 4.3.1.18
   D-Serine → Ammonia + Pyruvate + H+  (cytosol)
   Genes: IB49_01480
   Note: Included by getKEGGModelForOrganism (using HMMs)

2. Acetyl-CoA:glycine C-acetyltransferase (R00371), EC 2.3.1.29
   CoA + L-2-Amino-3-oxobutanoic acid → Acetyl-CoA + Glycine  (cytosol)
   Genes: IB49_02360
   Note: Included by getKEGGModelForOrganism (using HMMs)

3. sarcosine:oxygen oxidoreductase (demethylating) (R00610), EC 1.5.3.1
   H2O + Oxygen + Sarcosine → Hydrogen peroxide + Glycine + Formaldehyde  (cytosol)
   Genes: IB49_17395
   Note: Included by getKEGGModelForOrganism (using HMMs)

4. ATP:L-homoserine O-phosphotransferase (R01771), EC 2.7.1.39
   ATP + L-Homoserine → ADP + H+ + O-Phospho-L-homoserine  (cytosol)
   Genes: IB49_06910
   Note: Included by getKEGGModelForOrganism (using HMMs)

5. O-phospho-L-homoserine phosphate-lyase (adding water;L-threonine-forming) (R01466_EXP_1), EC 4.2.3.1
   H2O + O-Phospho-L-homoserine → Orthophosphate + L-Threonine  (cytosol)
   Genes: IB49_06915
   Note: Included by getKEGGModelForOrganism (using HMMs)

6. L-Threonine acetaldehyde-lyase (R00751)
   L-Threonine → Glycine + Acetaldehyde  (cytosol)

7. O-phospho-L-homoserine phosphate-lyase (adding water;L-threonine-forming) (R01466_EXP_2), EC 4.2.3.1
   H2O + O-Phospho-L-homoserine → Orthophosphate + L-Threonine  (cytosol)
   Genes: IB49_00840
   Note: Included by getKEGGModelForOrganism (using HMMs)

8. L-serine ammonia-lyase (R00220_EXP_1), EC 4.3.1.17, 4.3.1.19
   L-Serine → Ammonia + Pyruvate + H+  (cytosol)
   Genes: IB49_00900
   Note: Included by getKEGGModelForOrganism (using HMMs)

9. L-serine ammonia-lyase (R00220_EXP_2), EC 4.3.1.17, 4.3.1.19
   L-Serine → Ammonia + Pyruvate + H+  (cytosol)
   Genes: IB49_16150
   Note: Included by getKEGGModelForOrganism (using HMMs)

10. L-serine hydro-lyase (adding hydrogen sulfide, L-cysteine-forming) (R00891), EC 4.2.1.22
   L-Serine + Hydrogen sulfide → H2O + L-Cysteine  (cytosol)
   Genes: IB49_17970
   Note: Included by getKEGGModelForOrganism (using HMMs)

11. L-serine hydro-lyase (adding hydrogen sulfide, L-cysteine-forming) (reversible) (R00891_REV), EC 4.2.1.22
   H2O + L-Cysteine → L-Serine + Hydrogen sulfide  (cytosol)
   Genes: IB49_17970
   Note: Included by getKEGGModelForOrganism (using HMMs)

12. p-Cumic alcohol:NADP+ oxidoreductase (R02566), EC 1.2.1.8
   H2O + NADP+ + Betaine aldehyde → NADPH + 2 H+ + Betaine  (cytosol)
   Genes: IB49_05715
   Note: Included by getKEGGModelForOrganism (using HMMs)

13. L-2,4-diaminobutyrate:2-oxoglutarate 4-aminotransferase (R06977), EC 2.6.1.76
   L-Glutamate + L-Aspartate 4-semialdehyde → 2-Oxoglutarate + L-2,4-Diaminobutanoate  (cytosol)
   Genes: IB49_17520
   Note: Included by getKEGGModelForOrganism (using HMMs)

14. L-2,4-diaminobutyrate:2-oxoglutarate 4-aminotransferase (reversible) (R06977_REV), EC 2.6.1.76
   2-Oxoglutarate + L-2,4-Diaminobutanoate → L-Glutamate + L-Aspartate 4-semialdehyde  (cytosol)
   Genes: IB49_17520
   Note: Included by getKEGGModelForOrganism (using HMMs)

15. rxn12191 (R08558), EC 1.1.1.1
   NADP+ + Choline → NADPH + H+ + Betaine aldehyde  (cytosol)
   Genes: IB49_13915
   Note: Included by getKEGGModelForOrganism (using HMMs)

16. (reversible) (R08558_REV), EC 1.1.1.1
   NADPH + H+ + Betaine aldehyde → NADP+ + Choline  (cytosol)
   Genes: IB49_13915
   Note: Included by getKEGGModelForOrganism (using HMMs)